Pathway: Base excision repair - Streptomyces sp. CCM_MD2014
KEGG pathway strd03410
Organism: Streptomyces sp. CCM_MD2014 (Prokaryotes > Bacteria > Actinomycetota > Streptomyces)
Genes are placed on KEGG's reference pathway by orthology. The organism may not use every step.
Class: Genetic Information Processing > Replication and repair

## Genes
- NI25_17455: endonuclease [K10773; EC 3.2.2.-, 4.2.99.18]
- NI25_33645: uracil-DNA glycosylase [K03648; EC 3.2.2.27]
- NI25_32485: uracil-DNA glycosylase [K03648; EC 3.2.2.27]
- NI25_16920: adenine glycosylase [K03575; EC 3.2.2.31]
- NI25_30245: 3-methyladenine DNA glycosylase [K03652; EC 3.2.2.21]
- NI25_11325: formamidopyrimidine-DNA glycosylase [K10563; EC 3.2.2.23, 4.2.99.18]
- NI25_03315: DNA lyase [K10563; EC 3.2.2.23, 4.2.99.18]
- NI25_10420: DNA glycosylase [K05522; EC 3.2.2.-, 4.2.99.18]
- NI25_25850: DNA glycosylase [K05522; EC 3.2.2.-, 4.2.99.18]
- NI25_08625: AraC family transcriptional regulator [K13529; EC 3.2.2.21]
- NI25_06095: DNA-3-methyladenine glycosylase [K13529; EC 3.2.2.21]
- NI25_13450: 3-methyladenine DNA glycosylase [K01246; EC 3.2.2.20]
- NI25_32980: DNA glycosylase [K03649; EC 3.2.2.28]
- NI25_16405: DNA polymerase [K21929; EC 3.2.2.27]
- NI25_29220: uracil-DNA glycosylase [K21929; EC 3.2.2.27]
- NI25_06320: exodeoxyribonuclease III [K01142; EC 3.1.11.2]
- NI25_22840: exodeoxyribonuclease III [K01142; EC 3.1.11.2]
- NI25_28620: endonuclease IV [K01151; EC 3.1.21.2]
- NI25_29155: DNA polymerase I [K02335; EC 2.7.7.7]
- NI25_35820: DNA ligase [K01972; EC 6.5.1.2]
- NI25_11750: NAD-dependent DNA ligase LigA [K01972; EC 6.5.1.2]
